Starch and sucrose metabolism in Sphingomonas sp.
Subsystem of Sphingomonas_sp__MAG_01__testmultiplegenomes_RAST_fbamodel_SEED_model (TheMEMOLab/SalmonMicrobialGenomeAtlas_SMGA), a genome-scale metabolic model of Sphingomonas sp.. It holds 10 reactions and 22 genes.
The model file names no subsystems; reactions are grouped by the subsystem or pathway that their identifiers have in BiGG, VMH, KEGG or MetaCyc, so a group may be only a fragment of its pathway.

1. ATP alpha D glucose 1 phosphate adenylyltransferase, EC 2.7.7.27
   ATP + Glucose-1-phosphate => PPi + ADPglucose  (cytosol_0)
   Genes: Sphingomonas_sp._MAG_01__testmultiplegenomes.RAST.CDS.2178 or Sphingomonas_sp._MAG_01__testmultiplegenomes.RAST.CDS.3902

2. Trehalose-6-phosphate phosphohydrolase, EC 3.1.3.12
   H2O + Trehalose 6-phosphate => Phosphate + TRHL  (cytosol_0)
   Genes: Sphingomonas_sp._MAG_01__testmultiplegenomes.RAST.CDS.3010

3. alpha,alpha-Trehalose glucohydrolase, EC 3.2.1.28
   H2O + TRHL <=> 2 D-Glucose  (cytosol_0)
   Genes: Sphingomonas_sp._MAG_01__testmultiplegenomes.RAST.CDS.1290

4. Amylomaltase (maltotetraose), EC 2.4.1.25, 2.4.1.8, 3.2.1.20
   Maltose + Maltotetraose <=> D-Glucose + Maltopentaose  (cytosol_0)
   Genes: Sphingomonas_sp._MAG_01__testmultiplegenomes.RAST.CDS.3523

5. Maltose phosphate 1 beta D glucosyltransferase, EC 2.4.1.8
   Phosphate + Maltose <=> D-Glucose + beta-D-Glucose 1-phosphate  (cytosol_0)
   Genes: Sphingomonas_sp._MAG_01__testmultiplegenomes.RAST.CDS.3900

6. Amylomaltase (maltopentaose), EC 2.4.1.25, 2.4.1.8, 3.2.1.20
   Maltose + Maltopentaose <=> D-Glucose + Maltohexaose  (cytosol_0)
   Genes: Sphingomonas_sp._MAG_01__testmultiplegenomes.RAST.CDS.3523

7. Amylomaltase (maltotriose), EC 2.4.1.25, 2.4.1.8, 3.2.1.20
   Maltose + Amylotriose <=> D-Glucose + Maltotetraose  (cytosol_0)
   Genes: Sphingomonas_sp._MAG_01__testmultiplegenomes.RAST.CDS.3523

8. Maltodextrin glucosidase (maltotriose), EC 2.4.1.8, 3.2.1.20
   H2O + Amylotriose <=> D-Glucose + Maltose  (cytosol_0)
   Genes: Sphingomonas_sp._MAG_01__testmultiplegenomes.RAST.CDS.2869 or Sphingomonas_sp._MAG_01__testmultiplegenomes.RAST.CDS.485 or Sphingomonas_sp._MAG_01__testmultiplegenomes.RAST.CDS.2870 or Sphingomonas_sp._MAG_01__testmultiplegenomes.RAST.CDS.366

9. maltose glucohydrolase, EC 3.2.1.20
   H2O + Maltose => 2 D-Glucose  (cytosol_0)
   Genes: (Sphingomonas_sp._MAG_01__testmultiplegenomes.RAST.CDS.2870 or Sphingomonas_sp._MAG_01__testmultiplegenomes.RAST.CDS.2869 or Sphingomonas_sp._MAG_01__testmultiplegenomes.RAST.CDS.485 or Sphingomonas_sp._MAG_01__testmultiplegenomes.RAST.CDS.366) or (Sphingomonas_sp._MAG_01__testmultiplegenomes.RAST.CDS.2868 or Sphingomonas_sp._MAG_01__testmultiplegenomes.RAST.CDS.2177)

10. cellobiose glucohydrolase, EC 3.2.1.21, 3.2.1.74
   H2O + CELB => 2 D-Glucose  (cytosol_0)
   Genes: Sphingomonas_sp._MAG_01__testmultiplegenomes.RAST.CDS.828 or Sphingomonas_sp._MAG_01__testmultiplegenomes.RAST.CDS.2288 or Sphingomonas_sp._MAG_01__testmultiplegenomes.RAST.CDS.2287 or Sphingomonas_sp._MAG_01__testmultiplegenomes.RAST.CDS.1784 or Sphingomonas_sp._MAG_01__testmultiplegenomes.RAST.CDS.2504 or Sphingomonas_sp._MAG_01__testmultiplegenomes.RAST.CDS.2679 or Sphingomonas_sp._MAG_01__testmultiplegenomes.RAST.CDS.2614 or Sphingomonas_sp._MAG_01__testmultiplegenomes.RAST.CDS.3308 or Sphingomonas_sp._MAG_01__testmultiplegenomes.RAST.CDS.2584 or Sphingomonas_sp._MAG_01__testmultiplegenomes.RAST.CDS.1368

Genes: Sphingomonas_sp._MAG_01__testmultiplegenomes.RAST.CDS.2870, Sphingomonas_sp._MAG_01__testmultiplegenomes.RAST.CDS.2869, Sphingomonas_sp._MAG_01__testmultiplegenomes.RAST.CDS.485, Sphingomonas_sp._MAG_01__testmultiplegenomes.RAST.CDS.366, Sphingomonas_sp._MAG_01__testmultiplegenomes.RAST.CDS.2868, Sphingomonas_sp._MAG_01__testmultiplegenomes.RAST.CDS.2177, Sphingomonas_sp._MAG_01__testmultiplegenomes.RAST.CDS.3523, Sphingomonas_sp._MAG_01__testmultiplegenomes.RAST.CDS.2178, Sphingomonas_sp._MAG_01__testmultiplegenomes.RAST.CDS.3902, Sphingomonas_sp._MAG_01__testmultiplegenomes.RAST.CDS.3900, Sphingomonas_sp._MAG_01__testmultiplegenomes.RAST.CDS.3010, Sphingomonas_sp._MAG_01__testmultiplegenomes.RAST.CDS.828, Sphingomonas_sp._MAG_01__testmultiplegenomes.RAST.CDS.2288, Sphingomonas_sp._MAG_01__testmultiplegenomes.RAST.CDS.2287, Sphingomonas_sp._MAG_01__testmultiplegenomes.RAST.CDS.1784, Sphingomonas_sp._MAG_01__testmultiplegenomes.RAST.CDS.2504, Sphingomonas_sp._MAG_01__testmultiplegenomes.RAST.CDS.2679, Sphingomonas_sp._MAG_01__testmultiplegenomes.RAST.CDS.2614, Sphingomonas_sp._MAG_01__testmultiplegenomes.RAST.CDS.3308, Sphingomonas_sp._MAG_01__testmultiplegenomes.RAST.CDS.2584, Sphingomonas_sp._MAG_01__testmultiplegenomes.RAST.CDS.1368, Sphingomonas_sp._MAG_01__testmultiplegenomes.RAST.CDS.1290